One subsystem of 1302.83 (emmamglass/Bacterial_Pathogens_GENRE_Database), a genome-scale metabolic model of Streptococcus gordonii: 8 reactions and 18 genes.
The model file names no subsystems; reactions are grouped by the subsystem or pathway that their identifiers have in BiGG, VMH, KEGG or MetaCyc, so a group may be only a fragment of its pathway.
The model names genes by KEGG entries, such as scp:HMPREF0833_11519. These are probably homologs, not this organism's own genes.

1. Protein-N(pai)-phosphohistidine:sugar N(pai)-phosphotransferase, EC 2.7.1.69
   beta-D-Mannose + Protein N-pros-phosphohistidine <-> D-mannose-6-phosphate + Protein histidine  (cytosol)
   Genes: scp:HMPREF0833_11519 or slq:M495_21515 or srq:SR187_2200 or sor:SOR_0221 or sor:SOR_0220 or sgo:SGO_0046 or sgo:SGO_1891 or sgo:SGO_0047 or lalw:BTM29_03550 or sgo:SGO_1679

2. D-mannose-6-phosphate aldose-ketose-isomerase, EC 5.3.1.8
   D-mannose-6-phosphate <-> 6-O-phosphonato-beta-D-fructofuranose  (cytosol)
   Genes: sgo:SGO_1749

3. ATP:D-fructose 6-phosphotransferase, EC 2.7.1.1, 2.7.1.4
   ATP + D-Fructose <-> ADP + H+ + 6-O-phosphonato-beta-D-fructofuranose  (cytosol)
   Genes: sgo:SGO_1755

4. Protein-N(pai)-phosphohistidine:sugar N(pai)-phosphotransferase, EC 2.7.1.69
   D-Fructose + Protein N-pros-phosphohistidine <-> D-fructose-1-phosphate + Protein histidine  (cytosol)
   Genes: ssa:SSA_0222 or ssa:SSA_1082

5. Fructose-1-Phosphate Kinase, EC 2.7.1.56
   ATP + D-fructose-1-phosphate <-> ADP + D-fructose-1,6-bisphosphate + H+  (cytosol)
   Genes: sgo:SGO_1112

6. D-Fructose 1-phosphate D-glyceraldehyde-3-phosphate-lyase, EC 4.1.2.13
   D-fructose-1-phosphate <-> D-Glyceraldehyde + Glycerone-phosphate  (cytosol)
   Genes: sgo:SGO_1745

7. Protein-N(pai)-phosphohistidine:sugar N(pai)-phosphotransferase, EC 2.7.1.69
   D-Mannitol + Protein N-pros-phosphohistidine <-> 1-O-phosphonato-D-mannitol + Protein histidine  (cytosol)
   Genes: dat:HRM2_08670

8. beta-D-Fructan fructohydrolase, EC 3.2.1.80
   Levan + H2O <-> D-Fructose  (cytosol)
   Genes: sgo:SGO_0385

Genes: sgo:SGO_1112, ssa:SSA_0222, ssa:SSA_1082, scp:HMPREF0833_11519, slq:M495_21515, srq:SR187_2200, sor:SOR_0221, sor:SOR_0220, sgo:SGO_0046, sgo:SGO_1891, sgo:SGO_0047, lalw:BTM29_03550, sgo:SGO_1679, dat:HRM2_08670, sgo:SGO_1755, sgo:SGO_1749, sgo:SGO_1745, sgo:SGO_0385

Subsystem: Fructose and mannose metabolism